Gut microbiome atlas model msp_1054: Starch and sucrose metabolism
Organism: [Clostridium] sp. CAG:780 (metagenomic species pangenome msp_1054)
12 reactions.
The model file names no subsystems; reactions are grouped by the subsystem or pathway that their identifiers have in BiGG, VMH, KEGG or MetaCyc, so a group may be only a fragment of its pathway.

1. beta-D-Glucoside glucohydrolase, EC 3.2.1.21
   H2O + CELB => 2 beta-D-Glucose  (cytosol)

2. 1,4-beta-D-Glucan glucohydrolase, EC 3.2.1.74, 3.2.1.21
   H2O + CELB => 2 D-Glucose  (cytosol)

3. Amylomaltase (maltotriose), EC 2.4.1.25
   Maltose + Amylotriose <=> D-Glucose + Maltotetraose  (cytosol)

4. Amylomaltase (maltotetraose), EC 2.4.1.25
   Maltose + Maltotetraose <=> D-Glucose + Maltopentaose  (cytosol)

5. Amylomaltase (maltopentaose), EC 2.4.1.25
   Maltose + Maltopentaose <=> D-Glucose + Maltohexaose  (cytosol)

6. alpha,alpha-Trehalose-6-phosphate phosphoglucohydrolase, EC 3.2.1.122, 3.2.1.93
   H2O + Trehalose 6-phosphate => D-Glucose + D-glucose-6-phosphate  (cytosol)

7. Maltose-6'-phosphate 6-phosphoglucohydrolase, EC 3.2.1.122
   H2O + maltose-6-phosphate => D-Glucose + D-glucose-6-phosphate  (cytosol)

8. beta-D-Glucose 1-phosphate 1,6-phosphomutase, EC 5.4.2.6
   beta-D-Glucose 1-phosphate <=> beta-D-Glucose 6-phosphate  (cytosol)

9. Dextrin 6-alpha-D-glucanohydrolase, EC 3.2.1.33
   H2O + Starch => D-Glucose + Amylose  (cytosol)

10. 1,4-alpha-D-Glucan:orthophosphate alpha-D-glucosyltransferase, EC 2.4.1.1
   Phosphate + H+ + Starch <=> Glucose-1-phosphate + Amylose  (cytosol)

11. ATP:alpha-D-glucose-1-phosphate adenyltransferase, EC 2.7.7.27
   ATP + Glucose-1-phosphate <=> PPi + ADPglucose  (cytosol)

12. D-Glucoside glucohydrolase, EC 3.2.1.21
   H2O + D-Glucoside => D-Glucose + ROH  (cytosol)